Transport, extracellular in Bacteroides pectinophilus ATCC 43243
Subsystem of AGORA 1.03 Bacteroides pectinophilus ATCC 43243, a genome-scale metabolic model of Bacteroides pectinophilus ATCC 43243. It holds 99 reactions and 59 genes.

- acetaldehyde [extracellular space] <-> acetaldehyde [cytosol]. Acetaldehyde Reversible Transport, no gene assigned.
- acetate [extracellular space] + H+ [extracellular space] <-> acetate [cytosol] + H+ [cytosol]. Acetate Reversible Transport via Proton Symport, no gene assigned.
- Adenosylcobalamin [extracellular space] + ATP [cytosol] + H2O [cytosol] -> Adenosylcobalamin [cytosol] + ADP [cytosol] + H+ [cytosol] + phosphate [cytosol]. Adenosylcobalamin transport via ABC system, encoded by (483218.5.peg.1155 and 483218.5.peg.1156 and 483218.5.peg.1157) or 483218.5.peg.292 or (483218.5.peg.650 and 483218.5.peg.652 and 483218.5.peg.653).
- L-alanyl-L-aspartate [extracellular space] + ATP [cytosol] + H2O [cytosol] -> ADP [cytosol] + L-alanyl-L-aspartate [cytosol] + H+ [cytosol] + phosphate [cytosol]. L-alanyl-L-aspartate transport via ABC system, encoded by 483218.5.peg.1097 or (483218.5.peg.570 and 483218.5.peg.574) or (483218.5.peg.816 and 483218.5.peg.819 and 483218.5.peg.820).
- L-alanyl-L-glutamine [extracellular space] + ATP [cytosol] + H2O [cytosol] -> ADP [cytosol] + L-alanyl-L-glutamine [cytosol] + H+ [cytosol] + phosphate [cytosol]. L-alanyl-L-glutamine transport via ABC system, encoded by 483218.5.peg.1097 or (483218.5.peg.570 and 483218.5.peg.574) or (483218.5.peg.816 and 483218.5.peg.819 and 483218.5.peg.820).
- L-alanyl-L-glutamate [extracellular space] + ATP [cytosol] + H2O [cytosol] -> ADP [cytosol] + L-alanyl-L-glutamate [cytosol] + H+ [cytosol] + phosphate [cytosol]. L-alanyl-L-glutamate transport via ABC system, encoded by 483218.5.peg.1097 or (483218.5.peg.570 and 483218.5.peg.574) or (483218.5.peg.816 and 483218.5.peg.819 and 483218.5.peg.820).
- L-alanylglycine [extracellular space] + ATP [cytosol] + H2O [cytosol] -> ADP [cytosol] + L-alanylglycine [cytosol] + H+ [cytosol] + phosphate [cytosol]. L-alanylglycine transport via ABC system, encoded by 483218.5.peg.1097 or (483218.5.peg.570 and 483218.5.peg.574) or (483218.5.peg.816 and 483218.5.peg.819 and 483218.5.peg.820).
- L-alanyl-L-histidine [extracellular space] + ATP [cytosol] + H2O [cytosol] -> ADP [cytosol] + L-alanyl-L-histidine [cytosol] + H+ [cytosol] + phosphate [cytosol]. L-alanyl-L-histidine transport via ABC system, encoded by 483218.5.peg.1097 or (483218.5.peg.570 and 483218.5.peg.574) or (483218.5.peg.816 and 483218.5.peg.819 and 483218.5.peg.820).
- L-alanyl-L-leucine [extracellular space] + ATP [cytosol] + H2O [cytosol] -> ADP [cytosol] + L-alanyl-L-leucine [cytosol] + H+ [cytosol] + phosphate [cytosol]. L-alanyl-L-leucine transport via ABC system, encoded by 483218.5.peg.1097 or (483218.5.peg.570 and 483218.5.peg.574) or (483218.5.peg.816 and 483218.5.peg.819 and 483218.5.peg.820).
- L-alanyl-L-threonine [extracellular space] + ATP [cytosol] + H2O [cytosol] -> ADP [cytosol] + L-alanyl-L-threonine [cytosol] + H+ [cytosol] + phosphate [cytosol]. L-alanyl-L-threonine transport via ABC system, encoded by 483218.5.peg.1097 or (483218.5.peg.570 and 483218.5.peg.574) or (483218.5.peg.816 and 483218.5.peg.819 and 483218.5.peg.820).
- L-alanine [extracellular space] + H+ [extracellular space] <-> L-alanine [cytosol] + H+ [cytosol]. L-Alanine Reversible Transport via Proton Symport, no gene assigned.
- L-arabinose [extracellular space] + ATP [cytosol] + H2O [cytosol] -> ADP [cytosol] + L-arabinose [cytosol] + H+ [cytosol] + phosphate [cytosol]. L-arabinose transport via ABC system (EC 3.6.3.17), encoded by 483218.5.peg.584.
- L-asparagine [extracellular space] + H+ [extracellular space] <-> L-asparagine [cytosol] + H+ [cytosol]. L-asparagine reversible transport via proton symport, no gene assigned.
- L-aspartate(1-) [extracellular space] + H+ [extracellular space] <-> L-aspartate(1-) [cytosol] + H+ [cytosol]. L-aspartate reversible transport via proton symport, no gene assigned.
- ATP [cytosol] + Biotin [extracellular space] + H2O [cytosol] -> ADP [cytosol] + Biotin [cytosol] + H+ [cytosol] + phosphate [cytosol]. Biotin transport via ABC system, encoded by 483218.5.peg.520.
- ATP [cytosol] + calcium(2+) [extracellular space] + H2O [cytosol] -> ADP [cytosol] + calcium(2+) [cytosol] + H+ [cytosol] + phosphate [cytosol]. calcium transport via ABC system (EC 3.6.3, 3.6.3.8), no gene assigned.
- ATP [cytosol] + Cob(I)alamin [extracellular space] + H2O [cytosol] -> ADP [cytosol] + Cob(I)alamin [cytosol] + H+ [cytosol] + phosphate [cytosol]. Cob(1)alamin transport via ABC system (EC 3.6.3.33), encoded by (483218.5.peg.1155 and 483218.5.peg.1156 and 483218.5.peg.1157) or 483218.5.peg.292 or (483218.5.peg.650 and 483218.5.peg.652 and 483218.5.peg.653).
- ATP [cytosol] + Cob(II)alamin [extracellular space] + H2O [cytosol] -> ADP [cytosol] + Cob(II)alamin [cytosol] + H+ [cytosol] + phosphate [cytosol]. Cob(II)alamin transport via ABC system, encoded by (483218.5.peg.1155 and 483218.5.peg.1156 and 483218.5.peg.1157) or 483218.5.peg.292 or (483218.5.peg.650 and 483218.5.peg.652 and 483218.5.peg.653).
- ATP [cytosol] + Cadmium [cytosol] + H2O [cytosol] -> ADP [cytosol] + Cadmium [extracellular space] + H+ [cytosol] + phosphate [cytosol]. cadmium transport out via ABC system (EC 3.6.3.3, 3.6.3.46), encoded by 483218.5.peg.1647 or 483218.5.peg.742 or 483218.5.peg.806.
- ATP [cytosol] + L-cysteinylglycine [extracellular space] + H2O [cytosol] -> ADP [cytosol] + L-cysteinylglycine [cytosol] + H+ [cytosol] + phosphate [cytosol]. L-cysteinylglycine transport via ABC system, encoded by 483218.5.peg.1097 or (483218.5.peg.570 and 483218.5.peg.574) or (483218.5.peg.816 and 483218.5.peg.819 and 483218.5.peg.820).
- CO2 [extracellular space] <-> CO2 [cytosol]. CO2 Transporter via Diffusion, no gene assigned.
- Co2+ [cytosol] <-> Co2+ [extracellular space]. cobalt transport in/out via permease (no H+), encoded by 483218.5.peg.1602 or 483218.5.peg.728.
- L-cysteine [extracellular space] + H+ [extracellular space] <-> L-cysteine [cytosol] + H+ [cytosol]. L-cysteine reversible transport via proton symport, no gene assigned.
- meso-2,6-Diaminoheptanedioate [extracellular space] + ATP [cytosol] + H2O [cytosol] -> meso-2,6-Diaminoheptanedioate [cytosol] + ADP [cytosol] + H+ [cytosol] + phosphate [cytosol]. M-diaminopimelic acid ABC transport, no gene assigned.
- laurate [extracellular space] <-> laurate [cytosol]. Fatty acid (dodecanoate) transport via facilitated irreversible diffusion, no gene assigned.
- Dephospho-CoA [extracellular space] + 2 H+ [extracellular space] -> Dephospho-CoA [cytosol] + 2 H+ [cytosol]. Dephospho-CoA transporter, irreversible, no gene assigned.
- H+ [extracellular space] + (R)-lactate [extracellular space] <-> H+ [cytosol] + (R)-lactate [cytosol]. D-Lactate Transport via Proton Symport, no gene assigned.
- ethanol [extracellular space] <-> ethanol [cytosol]. Ethanol Reversible Transport, no gene assigned.
- ATP [cytosol] + Fe2+ [extracellular space] + H2O [cytosol] -> ADP [cytosol] + Fe2+ [cytosol] + H+ [cytosol] + phosphate [cytosol]. iron (II) transport via ABC system, encoded by 483218.5.peg.2143 or 483218.5.peg.409.
- ATP [cytosol] + Fe3+ [extracellular space] + H2O [cytosol] -> ADP [cytosol] + Fe3+ [cytosol] + H+ [cytosol] + phosphate [cytosol]. iron (III) transport via ABC system (EC 3.6.3.30), no gene assigned.
- Formate [extracellular space] + H+ [extracellular space] <-> Formate [cytosol] + H+ [cytosol]. formate transport in via proton symport, no gene assigned.
- D-Fructose [extracellular space] + Phosphoenolpyruvate [cytosol] -> D-Fructose 1-phosphate [cytosol] + pyruvate [cytosol]. D-fructose transport via PEP:Pyr PTS, encoded by (483218.5.peg.1103 and 483218.5.peg.1104 and 483218.5.peg.1105) or (483218.5.peg.1103 and 483218.5.peg.1105 and 483218.5.peg.771).
- Fumarate [extracellular space] + H+ [extracellular space] <-> Fumarate [cytosol] + H+ [cytosol]. fumarate reversible transport via symport, encoded by (483218.5.peg.2895 and 483218.5.peg.2896) or 483218.5.peg.672.
- D-Galacturonate [cytosol] + H+ [cytosol] <-> D-Galacturonate [extracellular space] + H+ [extracellular space]. galacturonate transport in via proton symport, no gene assigned.
- D-glucuronate [extracellular space] + H+ [extracellular space] <-> D-glucuronate [cytosol] + H+ [cytosol]. glucuronate transport in via proton symport, no gene assigned.
- ATP [cytosol] + D-glucose [extracellular space] + H2O [cytosol] -> ADP [cytosol] + D-glucose [cytosol] + H+ [cytosol] + phosphate [cytosol]. D-glucose transport via ABC system (EC 3.6.3.17), encoded by 483218.5.peg.584.
- L-glutamine [extracellular space] + H+ [extracellular space] <-> L-glutamine [cytosol] + H+ [cytosol]. L-glutamine reversible transport via proton symport, no gene assigned.
- L-glutamate(1-) [extracellular space] + H+ [extracellular space] <-> L-glutamate(1-) [cytosol] + H+ [cytosol]. L-glutamate transport via proton symport, reversible, encoded by 483218.5.peg.621.
- ATP [cytosol] + Glycyl-L-asparagine [extracellular space] + H2O [cytosol] -> ADP [cytosol] + Glycyl-L-asparagine [cytosol] + H+ [cytosol] + phosphate [cytosol]. Glycyl-L-asparagine transport via ABC system, encoded by 483218.5.peg.1097 or (483218.5.peg.570 and 483218.5.peg.574) or (483218.5.peg.816 and 483218.5.peg.819 and 483218.5.peg.820).
- ATP [cytosol] + Glycyl-L-aspartate [extracellular space] + H2O [cytosol] -> ADP [cytosol] + Glycyl-L-aspartate [cytosol] + H+ [cytosol] + phosphate [cytosol]. Glycyl-L-aspartate transport via ABC system, encoded by 483218.5.peg.1097 or (483218.5.peg.570 and 483218.5.peg.574) or (483218.5.peg.816 and 483218.5.peg.819 and 483218.5.peg.820).
- ATP [cytosol] + Gly-Cys [extracellular space] + H2O [cytosol] -> ADP [cytosol] + Gly-Cys [cytosol] + H+ [cytosol] + phosphate [cytosol]. Gly-Cys ABC transporter, encoded by 483218.5.peg.1097 or (483218.5.peg.570 and 483218.5.peg.574) or (483218.5.peg.816 and 483218.5.peg.819 and 483218.5.peg.820).
- ATP [cytosol] + Glycyl-L-glutamine [extracellular space] + H2O [cytosol] -> ADP [cytosol] + Glycyl-L-glutamine [cytosol] + H+ [cytosol] + phosphate [cytosol]. Glycyl-L-glutamine transport via ABC system, encoded by 483218.5.peg.1097 or (483218.5.peg.570 and 483218.5.peg.574) or (483218.5.peg.816 and 483218.5.peg.819 and 483218.5.peg.820).
- ATP [cytosol] + Glycyl-L-glutamate [extracellular space] + H2O [cytosol] -> ADP [cytosol] + Glycyl-L-glutamate [cytosol] + H+ [cytosol] + phosphate [cytosol]. Glycyl-L-glutamate transport via ABC system, encoded by 483218.5.peg.1097 or (483218.5.peg.570 and 483218.5.peg.574) or (483218.5.peg.816 and 483218.5.peg.819 and 483218.5.peg.820).
- Glycylleucine [extracellular space] + H+ [extracellular space] -> Glycylleucine [cytosol] + H+ [cytosol]. Transport of Glycylleucine by the Apical Pept1 Amino Acid Transporters, encoded by 483218.5.peg.1097 or (483218.5.peg.570 and 483218.5.peg.574) or (483218.5.peg.816 and 483218.5.peg.819 and 483218.5.peg.820).
- ATP [cytosol] + Glycyl-L-methionine [extracellular space] + H2O [cytosol] -> ADP [cytosol] + Glycyl-L-methionine [cytosol] + H+ [cytosol] + phosphate [cytosol]. Glycyl-L-methionine transport via ABC system, encoded by 483218.5.peg.1097 or (483218.5.peg.570 and 483218.5.peg.574) or (483218.5.peg.816 and 483218.5.peg.819 and 483218.5.peg.820).
- ATP [cytosol] + Glycylphenylalanine [extracellular space] + H2O [cytosol] -> ADP [cytosol] + Glycylphenylalanine [cytosol] + H+ [cytosol] + phosphate [cytosol]. Glycyl-L-phenylalanine transport via ABC system, encoded by 483218.5.peg.1097 or (483218.5.peg.570 and 483218.5.peg.574) or (483218.5.peg.816 and 483218.5.peg.819 and 483218.5.peg.820).
- ATP [cytosol] + Glycylproline [extracellular space] + H2O [cytosol] -> ADP [cytosol] + Glycylproline [cytosol] + H+ [cytosol] + phosphate [cytosol]. Glycyl-L-proline transport via ABC system, encoded by 483218.5.peg.1097 or (483218.5.peg.570 and 483218.5.peg.574) or (483218.5.peg.816 and 483218.5.peg.819 and 483218.5.peg.820).
- ATP [cytosol] + Glycyl-L-tyrosine [extracellular space] + H2O [cytosol] -> ADP [cytosol] + Glycyl-L-tyrosine [cytosol] + H+ [cytosol] + phosphate [cytosol]. Glycyl-L-tyrosine transport via ABC system, encoded by 483218.5.peg.1097 or (483218.5.peg.570 and 483218.5.peg.574) or (483218.5.peg.816 and 483218.5.peg.819 and 483218.5.peg.820).
- Glycine [extracellular space] + H+ [extracellular space] <-> Glycine [cytosol] + H+ [cytosol]. Glycine Reversible Transport via Proton Symport, no gene assigned.
- H2O [extracellular space] <-> H2O [cytosol]. H2O Transport via Diffusion, no gene assigned.
- Hexadecanoate (n-C16:0) [extracellular space] <-> Hexadecanoate (n-C16:0) [cytosol]. Fatty Acid Transport via Diffusion, no gene assigned.
- ATP [cytosol] + H2O [cytosol] + Hg2+ [cytosol] -> ADP [cytosol] + H+ [cytosol] + Hg2+ [extracellular space] + phosphate [cytosol]. Mercury (Hg+2) ABC transporter, encoded by 483218.5.peg.1647 or 483218.5.peg.742 or 483218.5.peg.806.
- H+ [extracellular space] + L-histidine [extracellular space] <-> H+ [cytosol] + L-histidine [cytosol]. L-histidine reversible transport via proton symport, no gene assigned.
- Hypoxanthine [extracellular space] <-> Hypoxanthine [cytosol]. Hypoxanthine Transport, encoded by 483218.5.peg.1598.
- H+ [extracellular space] + L-isoleucine [extracellular space] <-> H+ [cytosol] + L-isoleucine [cytosol]. L-isoleucine reversible transport via proton symport, encoded by 483218.5.peg.667 and 483218.5.peg.668.
- H+ [extracellular space] + L-leucine [extracellular space] <-> H+ [cytosol] + L-leucine [cytosol]. L-leucine reversible transport via proton symport, encoded by 483218.5.peg.667 and 483218.5.peg.668.
- H+ [extracellular space] + L-lysinium(1+) [extracellular space] <-> H+ [cytosol] + L-lysinium(1+) [cytosol]. L-lysine reversible transport via proton symport, no gene assigned.
- ATP [cytosol] + H2O [cytosol] + Maltose [extracellular space] -> ADP [cytosol] + H+ [cytosol] + Maltose [cytosol] + phosphate [cytosol]. maltose transport via ABC system (EC 3.6.3.19), encoded by 483218.5.peg.584.
- methanol [extracellular space] <-> methanol [cytosol]. Methanol Diffusion, no gene assigned.
- ATP [cytosol] + H2O [cytosol] + L-methionyl-L-alanine [extracellular space] -> ADP [cytosol] + H+ [cytosol] + L-methionyl-L-alanine [cytosol] + phosphate [cytosol]. L-methionyl-L-alanine transport via ABC system, encoded by 483218.5.peg.1097 or (483218.5.peg.570 and 483218.5.peg.574) or (483218.5.peg.816 and 483218.5.peg.819 and 483218.5.peg.820).
- H+ [extracellular space] + L-methionine [extracellular space] <-> H+ [cytosol] + L-methionine [cytosol]. L-methionine reversible transport via proton symport, no gene assigned.
- ATP [cytosol] + H2O [cytosol] + Mn2+ [extracellular space] -> ADP [cytosol] + H+ [cytosol] + Mn2+ [cytosol] + phosphate [cytosol]. manganese transport via ABC system (EC 3.6.3.35), no gene assigned.
- Nicotinate [extracellular space] -> Nicotinate [cytosol]. Uptake of Nicotinic Acid, no gene assigned.
- H+ [extracellular space] + Sodium [cytosol] <-> H+ [cytosol] + Sodium [extracellular space]. Sodium Proton Antiporter (H:Na Is 1:1), encoded by 483218.5.peg.826.
- Ammonium [extracellular space] <-> Ammonium [cytosol]. Transport of Ammonium ion, encoded by 483218.5.peg.1237.
- O2 [extracellular space] <-> O2 [cytosol]. O2 Transport (Diffusion), no gene assigned.
- octadecanoate (n-C18:0) [extracellular space] <-> octadecanoate (n-C18:0) [cytosol]. Fatty Acid Transport via Diffusion, no gene assigned.
- ATP [cytosol] + H2O [cytosol] + Lead [cytosol] -> ADP [cytosol] + H+ [cytosol] + Lead [extracellular space] + phosphate [cytosol]. Lead (Pb+2) ABC transporter, encoded by 483218.5.peg.1647 or 483218.5.peg.742 or 483218.5.peg.806.
- H+ [extracellular space] + L-phenylalanine [extracellular space] <-> H+ [cytosol] + L-phenylalanine [cytosol]. L-phenylalanine reversible transport via proton symport, no gene assigned.
- ATP [cytosol] + H2O [cytosol] + phosphate [extracellular space] -> ADP [cytosol] + H+ [cytosol] + 2 phosphate [cytosol]. phosphate transport via ABC system (EC 3.6.3.27), encoded by 483218.5.peg.553 and 483218.5.peg.554 and 483218.5.peg.555 and 483218.5.peg.556.
- 3 Sodium [extracellular space] + phosphate [extracellular space] -> 3 Sodium [cytosol] + phosphate [cytosol]. PIt7ir, encoded by 483218.5.peg.1329.
- ATP [cytosol] + H2O [cytosol] + (R)-Pantothenate [extracellular space] -> ADP [cytosol] + H+ [cytosol] + phosphate [cytosol] + (R)-Pantothenate [cytosol]. Pantothenate transport via ECF transporter, no gene assigned.
- H+ [cytosol] + propionate [cytosol] <-> H+ [extracellular space] + propionate [extracellular space]. Propionate transport via proton symport reversible, no gene assigned.
- Sodium [extracellular space] + L-proline [extracellular space] <-> Sodium [cytosol] + L-proline [cytosol]. proline transporter, encoded by 483218.5.peg.827.
- ATP [cytosol] + H2O [cytosol] + Putrescine [extracellular space] -> ADP [cytosol] + H+ [cytosol] + phosphate [cytosol] + Putrescine [cytosol]. Putrescine-ABC transport (EC 3.6.3.31), encoded by 483218.5.peg.420 and 483218.5.peg.421 and 483218.5.peg.422 and 483218.5.peg.423 and 483218.5.peg.424.
- Pyridoxal [extracellular space] <-> Pyridoxal [cytosol]. Transport of Pyridoxal, no gene assigned.
- H+ [extracellular space] + Riboflavin [extracellular space] <-> H+ [cytosol] + Riboflavin [cytosol]. riboflavin transport in via proton symport reversible, no gene assigned.
- H+ [extracellular space] + L-serine [extracellular space] <-> H+ [cytosol] + L-serine [cytosol]. L-serine reversible transport via proton symport, no gene assigned.
- ATP [cytosol] + H2O [cytosol] + Spermidine [extracellular space] -> ADP [cytosol] + H+ [cytosol] + phosphate [cytosol] + Spermidine [cytosol]. spermidine transport via ABC system (EC 3.6.3.31), encoded by 483218.5.peg.420 and 483218.5.peg.421 and 483218.5.peg.422 and 483218.5.peg.423 and 483218.5.peg.424.
- H+ [extracellular space] + Succinate [extracellular space] <-> H+ [cytosol] + Succinate [cytosol]. succinate transport via proton symport, encoded by (483218.5.peg.2895 and 483218.5.peg.2896) or 483218.5.peg.672.
- H+ [extracellular space] + L-threonine [extracellular space] <-> H+ [cytosol] + L-threonine [cytosol]. L-threonine reversible transport via proton symport, no gene assigned.
- ATP [cytosol] + H2O [cytosol] + thiosulfate(2-) [extracellular space] -> ADP [cytosol] + H+ [cytosol] + phosphate [cytosol] + thiosulfate(2-) [cytosol]. thiosulfate transport via ABC system (EC 3.6.3.25), encoded by 483218.5.peg.2468.
- H+ [extracellular space] + tetradecanoate (n-C14:0) [extracellular space] -> H+ [cytosol] + tetradecanoate (n-C14:0) [cytosol]. Tetradecanoate transport via proton symport, no gene assigned.
- tetradecanoate (n-C14:0) [extracellular space] <-> tetradecanoate (n-C14:0) [cytosol]. Tetradecanoate (Transport), no gene assigned.
- H+ [extracellular space] + L-tyrosine [extracellular space] <-> H+ [cytosol] + L-tyrosine [cytosol]. L-tyrosine reversible transport via proton symport, no gene assigned.
- Urea [extracellular space] <-> Urea [cytosol]. Urea Transport via Facilitate Diffusion, no gene assigned.
- H+ [extracellular space] + L-valine [extracellular space] <-> H+ [cytosol] + L-valine [cytosol]. L-valine reversible transport via proton symport, encoded by 483218.5.peg.667 and 483218.5.peg.668.
- H+ [extracellular space] + Xanthine [extracellular space] -> H+ [cytosol] + Xanthine [cytosol]. xanthine transport in via proton symport, encoded by 483218.5.peg.1617.
- ATP [cytosol] + H2O [cytosol] + Zinc [extracellular space] -> ADP [cytosol] + H+ [cytosol] + phosphate [cytosol] + Zinc [cytosol]. zinc transport via ABC system (EC 3.6.3.5), no gene assigned.
- L-glutamate(1-) [extracellular space] + Sodium [extracellular space] -> L-glutamate(1-) [cytosol] + Sodium [cytosol]. Major Facilitator (Mfs) Tcdb:2.A.18.6.3, encoded by 483218.5.peg.621 or 483218.5.peg.704.
- Chloride [extracellular space] <-> Chloride [cytosol]. Major Facilitator(MFS) TCDB:2.A.1.14.6, no gene assigned.
- ATP [cytosol] + Cu2+ [extracellular space] + H2O [cytosol] -> ADP [cytosol] + Cu2+ [cytosol] + H+ [cytosol] + phosphate [cytosol]. Copper transport via ABC system (EC 3.6.3.4), encoded by 483218.5.peg.1647 or 483218.5.peg.742 or 483218.5.peg.806.
- ATP [cytosol] + Cu2+ [cytosol] + H2O [cytosol] -> ADP [cytosol] + Cu2+ [extracellular space] + H+ [cytosol] + phosphate [cytosol]. Copper export via ATPase (EC 3.6.3, 3.6.3.4), encoded by 483218.5.peg.1647 or 483218.5.peg.742 or 483218.5.peg.806.
- potassium [extracellular space] <-> potassium [cytosol]. potassium transport via uniport reversible (facilitated diffusion), encoded by 483218.5.peg.2095.
- H+ [extracellular space] + potassium [cytosol] -> H+ [cytosol] + potassium [extracellular space]. potassium proton antiporter irreversible, encoded by (483218.5.peg.2221 and 483218.5.peg.2222) or (483218.5.peg.432 and 483218.5.peg.433 and 483218.5.peg.434).
- ATP [cytosol] + H2O [cytosol] + magnesium [extracellular space] -> ADP [cytosol] + H+ [cytosol] + magnesium [cytosol] + phosphate [cytosol]. magnesium transport via ABC system (EC 3.6.3.2), no gene assigned.
- magnesium [cytosol] <-> magnesium [extracellular space]. magnesium transport in/out via permease (no H+), encoded by 483218.5.peg.1602 or 483218.5.peg.1764 or 483218.5.peg.728.
- H+ [extracellular space] + sulfate [extracellular space] <-> H+ [cytosol] + sulfate [cytosol]. sulfate transport in via proton symport, encoded by 483218.5.peg.1809 or 483218.5.peg.757.
- ATP [cytosol] + H2O [cytosol] + sulfate [cytosol] -> ADP [cytosol] + H+ [cytosol] + phosphate [cytosol] + sulfate [extracellular space]. Active Transport, encoded by 483218.5.peg.2468 and 483218.5.peg.2469.

Genes: 483218.5.peg.1155, 483218.5.peg.1156, 483218.5.peg.1157, 483218.5.peg.292, 483218.5.peg.650, 483218.5.peg.652, 483218.5.peg.653, 483218.5.peg.1097, 483218.5.peg.570, 483218.5.peg.574, 483218.5.peg.816, 483218.5.peg.819, 483218.5.peg.820, 483218.5.peg.584, 483218.5.peg.520, 483218.5.peg.1647, 483218.5.peg.742, 483218.5.peg.806, 483218.5.peg.1602, 483218.5.peg.728, 483218.5.peg.2143, 483218.5.peg.409, 483218.5.peg.1103, 483218.5.peg.1104, 483218.5.peg.1105, 483218.5.peg.771, 483218.5.peg.2895, 483218.5.peg.2896, 483218.5.peg.672, 483218.5.peg.621, 483218.5.peg.1598, 483218.5.peg.667, 483218.5.peg.668, 483218.5.peg.2095, 483218.5.peg.2221, 483218.5.peg.2222, 483218.5.peg.432, 483218.5.peg.433, 483218.5.peg.434, 483218.5.peg.1764, 483218.5.peg.826, 483218.5.peg.1237, 483218.5.peg.553, 483218.5.peg.554, 483218.5.peg.555, 483218.5.peg.556, 483218.5.peg.1329, 483218.5.peg.827, 483218.5.peg.420, 483218.5.peg.421, 483218.5.peg.422, 483218.5.peg.423, 483218.5.peg.424, 483218.5.peg.1809, 483218.5.peg.757, 483218.5.peg.2468, 483218.5.peg.1617, 483218.5.peg.704, 483218.5.peg.2469